SRR9205537.asm1 (Gibbons-Lab/2021_microbiome_course_data): Polyprenyl Metabolism
Organism: an organism or community that the file does not name
8 reactions and 4 genes.
The model file names no subsystems; reactions are grouped by the subsystem or pathway that their identifiers have in BiGG, VMH, KEGG or MetaCyc, so a group may be only a fragment of its pathway.

reaction | equation | compartment | EC | gene rule | PMID
HMEDS | 2-C-methyl-D-erythritol 2,4-cyclodiphosphate + 2 Reduced ferredoxin -> 2 Oxidized ferredoxin + H2O + Hmbpp c | cytosol | - | k141_8_46 | -
HMEDR | 2 H+ + Hmbpp c + NADH -> H2O + Isopentenyl diphosphate + NAD+ | cytosol | - | k141_56_42 | -
DCPDPS | Farnesyl diphosphate + 7 Isopentenyl diphosphate -> (E,E,E,E,E,E,E,Z,Z) Decaprenyl diphosphate + 7 Diphosphate | cytosol | - | - | -
UDPDPS2 | (E,E,E,E,E,E,E,Z,Z) Decaprenyl diphosphate + Isopentenyl diphosphate + H+ -> Diphosphate + Undecaprenyl diphosphate | cytosol | - | k141_41_16 | -
Decaprenyl synthase | Farnesyl diphosphate + 7 Isopentenyl diphosphate -> All trans Decaprenyl diphosphate + 7 Diphosphate | cytosol | 2.5.1.91 | k141_41_16 or k141_53_108 | -
Undecaprenyl-diphosphate synthase | All trans Decaprenyl diphosphate + Isopentenyl diphosphate + H+ -> Diphosphate + Undecaprenyl diphosphate | cytosol | - | k141_41_16 | -
IPDPUDCT | Geranylgeranyl diphosphate + 7 Isopentenyl diphosphate + H+ -> 7 Diphosphate + Undecaprenyl diphosphate | cytosol | - | k141_41_16 | -
2C-methyl-D-erythritol 2,4 cyclodiphosphate dehydratase | 2-C-methyl-D-erythritol 2,4-cyclodiphosphate + H+ -> 1-hydroxy-2-methyl-2-(E)-butenyl 4-diphosphate + H2O | cytosol | - | k141_8_46 | -

Genes: k141_41_16, k141_53_108, k141_56_42, k141_8_46